RA8 (SystemsBioinformatics/pub-data): ADP-L-glycero-beta-D-manno-heptose biosynthesis
Organism: Pseudomonas putida KT2440
4 reactions and 3 genes.

1. D-sedoheptulose 7-phosphate isomerase, EC 5.3.1.28
   Sedoheptulose7-phosphate => D-glycero-D-manno-heptose 7-phosphate  (system)
   Genes: PP_1323

2. heptose 7-phosphate kinase, EC 2.7.1.167
   ATP + D-glycero-D-manno-heptose 7-phosphate => ADP + D-glycero-beta-D-manno-heptose 1,7-bisphosphate + H+  (system)
   Genes: PP_4934

3. D-glycero-beta-D-manno-heptose-1,7-bisphosphate 7-phosphatase, EC 3.1.3.82
   D-glycero-beta-D-manno-heptose 1,7-bisphosphate + H2O => D-glycero-beta-D-manno-heptose 1-phosphate + phosphate  (system)
   Genes: PP_0059

4. heptose 1-phosphate adenyltransferase, EC 2.7.7.70
   ATP + D-glycero-beta-D-manno-heptose 1-phosphate + H+ => ADP-D-glycero-beta-D-manno-heptose + diphosphate  (system)
   Genes: PP_4934